Pathway: Degradation of aromatic compounds - Xanthomonas citri subsp. citri Aw12879
KEGG pathway xci01220
Organism: Xanthomonas citri subsp. citri Aw12879 (Prokaryotes > Bacteria > other Gammaproteobacteria > Xanthomonas)
Projected from a reference pathway through KEGG orthologs, so not all of it need apply to this organism.
Class: Pathway map

[Reactions]
* 2-Hydroxy-2,4-pentadienoate => 4-Hydroxy-2-oxopentanoate. 2-Hydroxy-2,4-pentadienoate + H2O <=> 4-Hydroxy-2-oxopentanoate (R02601, EC 4.2.1.80). Catalysed by 2-keto-4-pentenoate hydratase: mhpD (XCAW_00555).
* trans-Cinnamate => cis-3-(3-Carboxyethenyl)-3,5-cyclohexadiene-1,2-diol. trans-Cinnamate + Oxygen + NADH + H+ <=> cis-3-(3-Carboxyethenyl)-3,5-cyclohexadiene-1,2-diol + NAD+ (R06783, EC 1.14.12.19). Catalysed by 3-phenylpropionate/trans-cinnamate dioxygenase ferredoxin component: hcaA1 (XCAW_03218).
* p-Tolualdehyde => Toluate. p-Tolualdehyde + NADP+ + H2O <=> Toluate + NADPH + H+ (R05289, EC 1.2.1.28). Catalysed by benzaldehyde dehydrogenase (NAD): xylC (XCAW_00760).
* 2-Methylbenzaldehyde => o-Toluate. 2-Methylbenzaldehyde + NADP+ + H2O <=> o-Toluate + NADPH + H+ (R05663, EC 1.2.1.28). Catalysed by benzaldehyde dehydrogenase (NAD): xylC.
* 3-Methylbenzaldehyde => m-Methylbenzoate. 3-Methylbenzaldehyde + NADP+ + H2O <=> m-Methylbenzoate + NADPH + H+ (R05664, EC 1.2.1.28). Catalysed by benzaldehyde dehydrogenase (NAD): xylC.
* 2-Oxo-2,3-dihydrofuran-5-acetate => 3-Oxoadipate. 2-Oxo-2,3-dihydrofuran-5-acetate + H2O <=> 3-Oxoadipate (R02991, EC 3.1.1.24). Catalysed by 3-oxoadipate enol-lactonase: catD (XCAW_00777).
* Benzaldehyde => Benzoate. Benzaldehyde + NAD+ + H2O <=> Benzoate + NADH + H+ (R01419, EC 1.2.1.28). Catalysed by benzaldehyde dehydrogenase (NAD): xylC.
* 3,4-Dihydroxybenzoate => 3-Carboxy-cis,cis-muconate. 3,4-Dihydroxybenzoate + Oxygen <=> 3-Carboxy-cis,cis-muconate (R01631, EC 1.13.11.3). Catalysed by protocatechuate 3,4-dioxygenase, alpha subunit: pcaG (XCAW_00775); protocatechuate 3,4-dioxygenase, beta subunit: pcaH (XCAW_00774).
* 3-Carboxy-cis,cis-muconate => 2-Carboxy-2,5-dihydro-5-oxofuran-2-acetate. 2-Carboxy-2,5-dihydro-5-oxofuran-2-acetate <=> 3-Carboxy-cis,cis-muconate (R03307, EC 5.5.1.2). Catalysed by 3-carboxy-cis,cis-muconate cycloisomerase: pcaB (XCAW_00776).
* 2-Carboxy-2,5-dihydro-5-oxofuran-2-acetate => 2-Oxo-2,3-dihydrofuran-5-acetate. 2-Carboxy-2,5-dihydro-5-oxofuran-2-acetate <=> 2-Oxo-2,3-dihydrofuran-5-acetate + CO2 (R03470, EC 4.1.1.44). Catalysed by 4-carboxymuconolactone decarboxylase: pcaC (XCAW_00778).
* 4-Hydroxybenzoate => 3,4-Dihydroxybenzoate. 4-Hydroxybenzoate + Oxygen + NADPH + H+ <=> 3,4-Dihydroxybenzoate + NADP+ + H2O (R01298, EC 1.14.13.2). Catalysed by p-hydroxybenzoate 3-monooxygenase: ubiH (XCAW_00762).
* 3-Hydroxybenzaldehyde => 3-Hydroxybenzoate. 3-Hydroxybenzaldehyde + NAD+ + H2O <=> 3-Hydroxybenzoate + NADH + H+ (R07667, EC 1.2.1.28). Catalysed by benzaldehyde dehydrogenase (NAD): xylC.
* epsilon-Caprolactone => 6-Hydroxyhexanoic acid. epsilon-Caprolactone + H2O <=> 6-Hydroxyhexanoic acid (R03751, EC 3.1.1.17). Catalysed by gluconolactonase: gnl (XCAW_00049), gnl (XCAW_00961).
* Phenylpropanoate => cis-3-(Carboxy-ethyl)-3,5-cyclo-hexadiene-1,2-diol. Phenylpropanoate + Oxygen + NADH + H+ <=> cis-3-(Carboxy-ethyl)-3,5-cyclo-hexadiene-1,2-diol + NAD+ (R06782, EC 1.14.12.19). Catalysed by 3-phenylpropionate/trans-cinnamate dioxygenase ferredoxin component: hcaA1.
* 1-Hydroxymethylnaphthalene => 1-Naphthaldehyde. 1-Hydroxymethylnaphthalene + NAD+ <=> 1-Naphthaldehyde + NADH + H+ (R06917, EC 1.1.1.1). Catalysed by alcohol dehydrogenase: adhP (XCAW_01347); S-(hydroxymethyl)glutathione dehydrogenase / alcohol dehydrogenase: adhC (XCAW_03848), adhC (XCAW_03929).
* (2-Naphthyl)methanol => 2-Naphthaldehyde. (2-Naphthyl)methanol + NAD+ <=> 2-Naphthaldehyde + NADH + H+ (R06927, EC 1.1.1.1). Catalysed by alcohol dehydrogenase: adhP; S-(hydroxymethyl)glutathione dehydrogenase / alcohol dehydrogenase: adhC.
